Cysteine and methionine metabolism in Gardnerella vaginalis
Subsystem of 2702.334 (emmamglass/bacterialvaginosis_interactions), a genome-scale metabolic model of Gardnerella vaginalis. It holds 18 reactions and 16 genes.
The model file names no subsystems; reactions are grouped by the subsystem or pathway that their identifiers have in BiGG, VMH, KEGG or MetaCyc, so a group may be only a fragment of its pathway.
Identifiers like gva:HMPREF0424_0584 are KEGG genes, often of other species, which seem to stand in for this genome's matching genes.

reaction | equation | compartment | EC | gene rule | PMID
rxn04934_c: (R)-2-hydroxyacid:NAD+ oxidoreductase | (2R)-3-Sulfolactate + NAD <=> 3-Sulfopyruvate + NADH + H+ | cytosol | 1.1.1.272, 1.1.1.337 | gva:HMPREF0424_0584 | -
rxn33740_c: L-Cysteate:2-oxoglutarate aminotransferase | L-Cysteate + 2-Oxoglutarate <=> L-Glutamate + 3-Sulfopyruvate | cytosol | 2.6.1.1 | gva:HMPREF0424_1220 | -
rxn33295_c: 3-Sulfino-L-Alanine:2-Oxoglutarate Aminotransferase | 3-Sulfinoalanine + 2-Oxoglutarate <=> 3-Sulfinopyruvate + L-Glutamate | cytosol | 2.6.1.1 | gva:HMPREF0424_1220 | -
rxn34671_c: CGT | L-Glutamate + Mercaptopyruvate <=> 2-Oxoglutarate + L-Cysteine | cytosol | 2.6.1.1, 2.6.1.3 | gva:HMPREF0424_1220 | -
rxn02228_c: 3-Mercaptolactate:NAD+ oxidoreductase | 3-Mercaptolactate + NAD <=> Mercaptopyruvate + NADH + H+ | cytosol | 1.1.1.27 | gva:HMPREF0424_0663 | -
rxn30734_c: 5'-methylthioadenosine nucleosidase | 5-Methylthioadenosine + H2O <=> 5-Methylthio-D-ribose + Adenine | cytosol | 3.2.2.16, 3.2.2.9 | gva:HMPREF0424_0220 | -
rxn00143_c: S-Adenosyl-L-homocysteine homocysteinylribohydrolase | H2O + S-Adenosyl-homocysteine <=> S-Ribosylhomocysteine + Adenine | cytosol | 3.2.2.9 | gva:HMPREF0424_0220 | -
rxn14169_c: S-(5-deoxy-D-ribos-5-yl)-L-homocysteine homocysteine-lyase[(4S)-4,5-dihydroxypentan-2,3-dione-forming] | S-Ribosylhomocysteine => N-(3-Oxododecanoyl)homoserine lactone + Homocysteine | cytosol | 4.4.1.21 | gva:HMPREF0424_1054 | -
rxn35345_c: 5-Methyltetrahydrofolate:L-homocysteine S-methyltransferase | Homocysteine + 5-Methyltetrahydrofolate <=> L-Methionine + Tetrahydrofolate | cytosol | 2.1.1.13 | daa:AKL17_2636 | -
rxn28979_c: Methionine Adenosyltransferase | H2O + ATP + L-Methionine => Phosphate + PPi + S-Adenosyl-L-methionine + H+ | cytosol | 2.5.1.6 | gva:HMPREF0424_0913 | -
rxn35283_c: DNA (cytosine-5-)-methyltransferase | DNA cytosine + S-Adenosyl-L-methionine <=> S-Adenosyl-homocysteine + DNA 5-methylcytosine + H+ | cytosol | 2.1.1.37 | ank:AnaeK_3948 | -
rxn35284_c: 5-Methyltetrahydropteroyltriglutamate---Homocysteine S-Methyltransferase | Homocysteine + 5-Methyltetrahydropteroyltri-L-glutamate => L-Methionine + Tetrahydropteroyltri-L-glutamate | cytosol | 2.1.1.14 | gva:HMPREF0424_0934 | -
rxn00426_c: L-Serine hydro-lyase (deaminating) | L-Serine <=> Dehydroalanine + H2O | cytosol | 4.3.1.17 | gva:HMPREF0424_0569 | -
rxn27109_c: Serine Acetyltransferase | Acetyl-CoA + L-Serine <=> CoA + O-Acetyl-L-serine | cytosol | 2.3.1.30 | gvh:HMPREF9231_0552 or mpl:Mpal_1220 | -
rxn32343_c: Cysteine Synthase | H2S + O-Acetyl-L-serine => Acetate + L-Cysteine | cytosol | 2.5.1.47, 2.5.1.65 | pfla:Pflav_073950 or gvg:HMPREF0421_21031 | -
rxn33981_c: Homoserine O-Succinyltransferase | Succinyl-CoA + L-Homoserine => O-Succinyl-L-homoserine + CoA | cytosol | 2.3.1.46 | gva:HMPREF0424_0141 | -
rxn01303_c: Acetyl-CoA:L-homoserine O-acetyltransferase | Acetyl-CoA + L-Homoserine => CoA + O-Acetyl-L-homoserine | cytosol | 2.3.1.31 | gva:HMPREF0424_0141 | -
rxn35281_c: O-Acetyl-L-Homoserine:Hydrogen Sulfide S-(3-Amino-3-Carboxypropyl)Transferase | O-Acetyl-L-homoserine + H2S => Acetate + Homocysteine | cytosol | 2.5.1.49, 4.2.99.10 | gva:HMPREF0424_0640 | -

Genes: gva:HMPREF0424_0584, pfla:Pflav_073950, gvg:HMPREF0421_21031, ank:AnaeK_3948, gva:HMPREF0424_0663, daa:AKL17_2636, gva:HMPREF0424_0220, gva:HMPREF0424_0569, gva:HMPREF0424_0934, gva:HMPREF0424_0640, gvh:HMPREF9231_0552, mpl:Mpal_1220, gva:HMPREF0424_0141, gva:HMPREF0424_1054, gva:HMPREF0424_1220, gva:HMPREF0424_0913